GCA_000018045.1 (dienerlab/2026_strain_course): heme b biosynthesis IV (Gram-positive bacteria)
Organism: an organism or community that the file does not name
3 reactions and 2 genes.

1. Uroporphyrinogen-III carboxy-lyase (rxn02288_c0), EC 4.1.1.37
   4 H+ + UroporphyrinogenIII → 4 CO2 + CoproporphyrinogenIII  (cytosol)
   Genes: CP000822_1_2488

2. Uroporphyrinogen I carboxy-lyase (rxn03384_c0), EC 4.1.1.37
   4 H+ + UroporphyrinogenI → 4 CO2 + CoproporphyrinogenI  (cytosol)
   Genes: CP000822_1_2488

3. coproporphyrin ferrochelatase (rxn46036_c0), EC 4.99.1.9
   Fe2+ + Coproporphyrin III → 2 H+ + Fe-coproporphyrin III  (cytosol)
   Genes: CP000822_1_2216

Genes: CP000822_1_2488, CP000822_1_2216